Phenylpropanoid biosynthesis in an organism or community that the file does not name
Subsystem of cvulgaris_SEED_model (BioSystemsUM/merlinv4_paper), a genome-scale metabolic model of an organism or community that the file does not name. It holds 32 reactions and 4 genes.
The model file names no subsystems; reactions are grouped by the subsystem or pathway that their identifiers have in BiGG, VMH, KEGG or MetaCyc, so a group may be only a fragment of its pathway.

- NADPH + H+ + 4-Coumaroyl-CoA ⇌ NADP + CoA + p-Coumaraldehyde in the cytosol_0. 4 Hydroxycinnamyl aldehyde NADP plus oxidoreductase CoA hydroxycinnamoylating (EC 1.2.1.44), encoded by unknown gene.
- NADPH + H+ + p-Coumaraldehyde ⇌ NADP + p-Coumaryl alcohol in the cytosol_0. 4-Coumaryl alcohol:NADP+ oxidoreductase (EC 1.1.1.195), encoded by genemark_Scaffold_82-abinit-gene-0.15-mRNA-1 or maker_Scaffold_1628-augustus-gene-0.11-mRNA-1.
- ATP + CoA + Caffeate → PPi + AMP + H+ + Caffeoyl-CoA in the cytosol_0. Caffeate CoA ligase AMP forming (EC 6.2.1.12), encoded by maker_Scaffold_607-snap-gene-0.26-mRNA-1.
- Quinate + Caffeoyl-CoA → CoA + Chlorogenate in the cytosol_0. Caffeoyl CoA quinate O 3 4 dihydroxycinnamoyltransferase (EC 2.3.1.133, 2.3.1.99, 3.1.2.-), encoded by unknown gene.
- Caffeoyl-CoA + Shikimate → CoA + (3R,4R,5R)-5-{[(2E)-3-(3,4-dihydroxyphenyl)prop-2-enoyl]oxy}-3,4-dihydroxycyclohex-1-ene-1-carboxylate in the cytosol_0. RXN-2621 (EC 3.1.2.-), encoded by unknown gene.
- ATP + CoA + (E)-Cinnamate → PPi + AMP + H+ + Cinnamoyl-CoA in the cytosol_0. trans-Cinnamate:CoA ligase (AMP-forming) (EC 6.2.1.-, 6.2.1.12), encoded by unknown gene.
- 4-Coumaroyl-CoA + Shikimate → CoA + 4-Coumaroylshikimate in the cytosol_0. 4-Coumaroyl-CoA:shikimate O-(hydroxycinnamoyl)transferase (EC 2.3.1.133), encoded by unknown gene.
- NADPH + O2 + H+ + 4-Coumaroylshikimate → H2O + NADP + (3R,4R,5R)-5-{[(2E)-3-(3,4-dihydroxyphenyl)prop-2-enoyl]oxy}-3,4-dihydroxycyclohex-1-ene-1-carboxylate in the cytosol_0. RXN-2581 (EC 1.14.13.36), encoded by unknown gene.
- NADP + Coniferol ⇌ NADPH + H+ + Ferulaldehyde in the cell_Wall_0. coniferyl alcohol:NADP+ oxidoreductase (EC 1.1.1.194, 1.1.1.195), encoded by genemark_Scaffold_82-abinit-gene-0.15-mRNA-1 or maker_Scaffold_1628-augustus-gene-0.11-mRNA-1.
- S-Adenosyl-L-methionine + Caffeate ⇌ S-Adenosyl-homocysteine + H+ + Ferulate in the cytosol_0. S Adenosyl L methionine 3 4 dihydroxy trans cinnamate 3 O methyltransferase (EC 2.1.1.68), encoded by unknown gene.
- S-Adenosyl-L-methionine + 5-Hydroxyferulate ⇌ S-Adenosyl-homocysteine + H+ + Sinapate in the cytosol_0. S Adenosyl L methionine 3 4 dihydroxy trans cinnamate 3 O methyltransferase (EC 2.1.1.68), encoded by unknown gene.
- S-Adenosyl-L-methionine + 5-Hydroxyconiferaldehyde ⇌ S-Adenosyl-homocysteine + H+ + Sinapaldehyde in the cytosol_0. S adenosyl L methionine 3 4 dihydroxy trans cinnamate 3 O methyltransferase (EC 2.1.1.68), encoded by unknown gene.
- NADPH + H+ + Sinapaldehyde ⇌ NADP + Sinapyl alcohol in the cytosol_0. Sinapyl alcohol:NADP+ oxidoreductase (EC 1.1.1.195), encoded by maker_Scaffold_1628-augustus-gene-0.11-mRNA-1 or genemark_Scaffold_82-abinit-gene-0.15-mRNA-1.
- UDP-glucose + Sinapyl alcohol ⇌ UDP + Syringin in the cytosol_0. UDPglucose:coniferyl-alcohol 4'-beta-D-glucosyltransferase (EC 2.4.1.111), encoded by unknown gene.
- H2O + NADP + Sinapaldehyde ⇌ NADPH + 2 H+ + Sinapate in the cytosol_0. sinapoyl aldehyde:NADP oxidoreductase (EC 1.2.1.68), encoded by maker_Scaffold_609-augustus-gene-0.65-mRNA-1.
- ATP + CoA + Ferulate → PPi + AMP + H+ + Feruloyl-CoA in the cytosol_0. Ferulate:CoA ligase (AMP-forming) (EC 6.2.1.12, 6.2.1.34), encoded by maker_Scaffold_607-snap-gene-0.26-mRNA-1.
- NADP + CoA + Ferulaldehyde ⇌ NADPH + H+ + Feruloyl-CoA in the cytosol_0. Coniferyl aldehyde NADP plus oxidoreductase CoA feruloylating (EC 1.2.1.44), encoded by unknown gene.
- NADPH + O2 + H+ + Ferulate → H2O + NADP + 5-Hydroxyferulate in the cytosol_0. rxn02554 (EC 1.14.13.-), encoded by unknown gene.
- H2O + NAD + Ferulaldehyde ⇌ NADH + 2 H+ + Ferulate in the cytosol_0. Coniferyl aldehyde:NAD oxidoreductase (EC 1.2.1.68), encoded by maker_Scaffold_609-augustus-gene-0.65-mRNA-1.
- H2O + NADP + Ferulaldehyde ⇌ NADPH + 2 H+ + Ferulate in the cytosol_0. Coniferyl aldehyde:NADP oxidoreductase (EC 1.2.1.68), encoded by maker_Scaffold_609-augustus-gene-0.65-mRNA-1.
- NADPH + O2 + H+ + Ferulate → H2O + NADP + 5-Hydroxyferulate in the endoplasmic_Reticulum_0. rxn02554 (EC 1.14.13.-), encoded by unknown gene.
- NADPH + H+ + Sinapaldehyde ⇌ NADP + Sinapyl alcohol in the cell_Wall_0. Sinapyl alcohol:NADP+ oxidoreductase (EC 1.1.1.195), encoded by genemark_Scaffold_82-abinit-gene-0.15-mRNA-1 or maker_Scaffold_1628-augustus-gene-0.11-mRNA-1.
- NADPH + H+ + p-Coumaraldehyde ⇌ NADP + p-Coumaryl alcohol in the cell_Wall_0. 4-Coumaryl alcohol:NADP+ oxidoreductase (EC 1.1.1.195), encoded by maker_Scaffold_1628-augustus-gene-0.11-mRNA-1 or genemark_Scaffold_82-abinit-gene-0.15-mRNA-1.
- NADPH + O2 + H+ + p-Coumaroyl quinic acid → H2O + NADP + Chlorogenate in the endoplasmic_Reticulum_0. trans 5 O 4 coumaroyl D quinate NADPH oxygen oxidoreductase 3 hydorxylating r0 (EC 1.14.13.36), encoded by unknown gene.
- NADPH + O2 + H+ + Ferulaldehyde → H2O + NADP + 5-Hydroxyconiferaldehyde in the endoplasmic_Reticulum_0. rxn04426 (EC 1.14.13.-), encoded by unknown gene.
- 4-Coumaroyl-CoA + Quinate → CoA + p-Coumaroyl quinic acid in the cytosol_0. p-coumaroyl-CoA:quinate hydroxycinnamoyltransferase (EC 2.3.1.133), encoded by unknown gene.
- NADPH + O2 + H+ + p-Coumaroyl quinic acid → H2O + NADP + Chlorogenate in the cytosol_0. trans 5 O 4 coumaroyl D quinate NADPH oxygen oxidoreductase 3 hydorxylating (EC 1.14.13.36), encoded by unknown gene.
- NADPH + O2 + H+ + 4-Coumaroylshikimate → H2O + NADP + (3R,4R,5R)-5-{[(2E)-3-(3,4-dihydroxyphenyl)prop-2-enoyl]oxy}-3,4-dihydroxycyclohex-1-ene-1-carboxylate in the endoplasmic_Reticulum_0. RXN-2581 (EC 1.14.13.36), encoded by unknown gene.
- NADP + Coniferol ⇌ NADPH + H+ + Ferulaldehyde in the cytosol_0. coniferyl alcohol:NADP+ oxidoreductase (EC 1.1.1.194, 1.1.1.195), encoded by genemark_Scaffold_82-abinit-gene-0.15-mRNA-1 or maker_Scaffold_1628-augustus-gene-0.11-mRNA-1.
- NADPH + O2 + H+ + Ferulaldehyde → H2O + NADP + 5-Hydroxyconiferaldehyde in the cytosol_0. rxn04426 (EC 1.14.13.-), encoded by unknown gene.
- UDP-glucose + Coniferol ⇌ UDP + Coniferin in the cytosol_0. UDPglucose:coniferyl-alcohol 4'-beta-D-glucosyltransferase (EC 2.4.1.111), encoded by unknown gene.
- H2O + Coniferin → beta-D-Glucose + Coniferol in the cytosol_0. Coniferin beta D glucosidase (EC 3.2.1.126), encoded by unknown gene.